Path2Models BMID000000140343: Glycerolipid metabolism
Organism: Haemophilus influenzae (strain PittGG)
6 reactions and 10 genes.
The model assigns no subsystems; reactions are grouped by the KEGG pathway of their KEGG reaction, so a group may be only a fragment of its pathway. Arrows are two-way because the pipeline did not curate directions.

1. acyl-CoA:1-acyl-sn-glycerol-3-phosphate 2-O-acyltransferase, EC 2.3.1.51
   a 1,2-diacylglycerol-3-phosphate + CoA <=> 1-acyl-sn-glycerol 3-phosphate + acyl-CoA  (intracellular)
   Genes: CGSHiGG_07135 or MetaCyc_GJA4_1258_MONOMER
   KEGG R02241

2. acyl-CoA:sn-glycerol-3-phosphate 1-O-acyltransferase, EC 2.3.1.15
   CoA + 1-acyl-sn-glycerol 3-phosphate <=> acyl-CoA + sn-glycerol 3-phosphate(2-)  (intracellular)
   Genes: CGSHiGG_04120 or CGSHiGG_07235 or MetaCyc_GJA4_711_MONOMER or MetaCyc_GJA4_1273_MONOMER
   KEGG R00851

3. ATP:glycerol 3-phosphotransferase, EC 2.7.1.30
   H(+) + sn-glycerol 3-phosphate(2-) + ADP <=> ATP + alditol  (intracellular)
   Genes: CGSHiGG_06745 or MetaCyc_GJA4_1174_MONOMER
   KEGG R00847

4. sn-glycerol-3-phosphate phosphohydrolase, EC 3.1.3.21
   H2O + sn-glycerol 3-phosphate(2-) <=> alditol + phosphate  (intracellular)
   Genes: CGSHiGG_06745
   KEGG R00841

5. ATP:1,2-diacylglycerol 3-phosphotransferase, EC 2.7.1.107
   H(+) + a 1,2-diacylglycerol-3-phosphate + ADP <=> ATP + 1,2-diacyl-sn-glycerol  (intracellular)
   Genes: CGSHiGG_04475 or MetaCyc_GJA4_776_MONOMER
   KEGG R02240

6. 1,2-diacyl-sn-glycerol 3-phosphate phosphohydrolase, EC 3.1.3.4, 3.1.3.81
   1,2-diacyl-sn-glycerol + phosphate <=> a 1,2-diacylglycerol-3-phosphate + H2O  (intracellular)
   Genes: CGSHiGG_04475
   KEGG R02239

Genes: CGSHiGG_07135, MetaCyc_GJA4_1258_MONOMER, CGSHiGG_04120, CGSHiGG_07235, MetaCyc_GJA4_711_MONOMER, MetaCyc_GJA4_1273_MONOMER, CGSHiGG_06745, MetaCyc_GJA4_1174_MONOMER, CGSHiGG_04475, MetaCyc_GJA4_776_MONOMER